Bifidobacterium_longum_subsp__infantis_ATCC_15697_=_JCM_1222_SEED_model (Waschina/gapseqEval): Porphyrin and chlorophyll metabolism
Organism: Bifidobacterium longum
16 reactions and 2 genes.
The model file names no subsystems; reactions are grouped by the subsystem or pathway that their identifiers have in BiGG, VMH, KEGG or MetaCyc, so a group may be only a fragment of its pathway.

- ATP + L-Glutamate + tRNA-Glu => PPi + AMP + H+ + L-Glutamyl-tRNA-Glu in the cytosol_0. L-Glutamate:tRNA(Glu) ligase (AMP-forming) (EC 6.1.1.17, 6.1.1.24), encoded by fig|391904.5.peg.193.
- 2 H+ + Cobalt-precorrin 8 <=> Cobyrinate in the cytosol_0. precorrin-8X methylmutase (EC 5.4.1.2, 5.4.99.60), encoded by fig|391904.5.peg.2194.
- 3 H+ + Precorrin 8 <=> Hydrogenobyrinate in the cytosol_0. Precorrin 8X 11,12-methylmutase (EC 5.4.1.2, 5.4.99.61), encoded by fig|391904.5.peg.2194.
- 2 H2O + 4 fe3 => O2 + 4 H+ + 4 Fe2+ in the cytosol_0. Fe(II):oxygen oxidoreductase (EC 1.16.3.1), encoded by unknown gene.
- Sirohydrochlorin + Fe2+ => Siroheme + 2 H+ in the cytosol_0. S-Adenosyl-L-methionine:uroporphyrin-III C-methyltransferase (EC 4.99.1.4), encoded by unknown gene.
- Nicotinate ribonucleotide + Dimethylbenzimidazole => alpha-Ribazole 5'-phosphate + H+ + Niacin in the cytosol_0. Nicotinate nucleotide dimethylbenzimidazole phospho D ribosyltransferase (EC 2.4.2.21), encoded by unknown gene.
- H2O + alpha-Ribazole 5'-phosphate => Phosphate + alpha-Ribazole in the cytosol_0. alpha-ribazole 5-phosphate phosphatase (EC 3.1.3.73), encoded by unknown gene.
- Adenosylcobinamide-GDP + alpha-Ribazole => Calomide + H+ + GMP in the cytosol_0. Adenosylcobalamin 5'-phosphate synthase (EC 2.7.8.26), encoded by unknown gene.
- ProtoporphyrinogenIX + 2 H2O + 2 CO2 => CoproporphyrinogenIII + 2 H+ + O2 in the cytosol_0. Coproporphyrinogen:oxygen oxidoreductase(decarboxylating) (EC 1.3.3.3), encoded by unknown gene.
- CoproporphyrinogenIII + 4 CO2 => 4 H+ + UroporphyrinogenIII in the cytosol_0. Uroporphyrinogen-III carboxy-lyase (EC 4.1.1.37), encoded by unknown gene.
- UroporphyrinogenIII + 2 S-Adenosyl-L-methionine => 2 S-Adenosyl-homocysteine + Precorrin 2 + H+ in the cytosol_0. S-Adenosyl-L-methionine:uroporphyrin-III C-methyltransferase (EC 2.1.1.107), encoded by unknown gene.
- NAD + Precorrin 2 => 2 H+ + NADH + Sirohydrochlorin in the cytosol_0. S-Adenosyl-L-methionine:uroporphyrin-III C-methyltransferase (EC 1.3.1.76), encoded by unknown gene.
- H+ + Cobinamide + ATP => Triphosphate + Adenosyl cobinamide in the cytosol_0. ATP:cobinamide Cobeta-adenosyltransferase (EC 2.5.1.17), encoded by unknown gene.
- ATP + Adenosyl cobinamide => Adenosyl cobinamide phosphate + H+ + ADP in the cytosol_0. Adenosyl cobinamide kinase (EC 2.7.1.156), encoded by unknown gene.
- GTP + Adenosyl cobinamide phosphate => H+ + Adenosylcobinamide-GDP + PPi in the cytosol_0. Adenosyl cobinamide phosphate guanyltransferase (EC 2.7.7.62), encoded by unknown gene.
- Heme + 2 H+ => Fe2+ + Protoporphyrin in the cytosol_0. protoheme ferro lyase protoporphyrin forming (EC 4.99.1.1), encoded by unknown gene.